# Biosynthesis of secondary metabolites - Hymenobacter canadensis (part 1 of 2)
KEGG pathway hcw01110
Organism: Hymenobacter canadensis (Prokaryotes > Bacteria > Bacteroidota > Hymenobacter)
The steps and any description are KEGG's general ones. This genome's genes are matched to them by orthology.
Class: Pathway map

## Histidine biosynthesis, PRPP => histidine (module M00026, complete in this genome)
1. 5-Phospho-alpha-D-ribose 1-diphosphate <=> 1-(5-Phospho-D-ribosyl)-ATP. 1-(5-Phospho-D-ribosyl)-ATP + Diphosphate <=> ATP + 5-Phospho-alpha-D-ribose 1-diphosphate (R01071, EC 2.4.2.17). Catalysed by ATP phosphoribosyltransferase: hisG (O3303_05665).
2. 1-(5-Phospho-D-ribosyl)-ATP <=> Phosphoribosyl-AMP. 1-(5-Phospho-D-ribosyl)-ATP + H2O <=> Phosphoribosyl-AMP + Diphosphate (R04035, EC 3.6.1.31). Catalysed by phosphoribosyl-AMP cyclohydrolase / phosphoribosyl-ATP pyrophosphohydrolase: hisIE (O3303_05700).
3. Phosphoribosyl-AMP <=> 5-(5-Phospho-D-ribosylaminoformimino)-1-(5-phosphoribosyl)-imidazole-4-carboxamide. Phosphoribosyl-AMP + H2O <=> 5-(5-Phospho-D-ribosylaminoformimino)-1-(5-phosphoribosyl)-imidazole-4-carboxamide (R04037, EC 3.5.4.19). Catalysed by phosphoribosyl-AMP cyclohydrolase / phosphoribosyl-ATP pyrophosphohydrolase: hisIE.
4. 5-(5-Phospho-D-ribosylaminoformimino)-1-(5-phosphoribosyl)-imidazole-4-carboxamide <=> N-(5'-Phospho-D-1'-ribulosylformimino)-5-amino-1-(5''-phospho-D-ribosyl)-4-imidazolecarboxamide (R04640, EC 5.3.1.16). Catalysed by phosphoribosylformimino-5-aminoimidazole carboxamide ribotide isomerase: hisA (O3303_05690).
5. N-(5'-Phospho-D-1'-ribulosylformimino)-5-amino-1-(5''-phospho-D-ribosyl)-4-imidazolecarboxamide <=> D-erythro-1-(Imidazol-4-yl)glycerol 3-phosphate. N-(5'-Phospho-D-1'-ribulosylformimino)-5-amino-1-(5''-phospho-D-ribosyl)-4-imidazolecarboxamide + L-Glutamine <=> D-erythro-1-(Imidazol-4-yl)glycerol 3-phosphate + 1-(5'-Phosphoribosyl)-5-amino-4-imidazolecarboxamide + L-Glutamate (R04558, EC 4.3.2.10). Catalysed by imidazole glycerol-phosphate synthase subunit HisF: hisF (O3303_05695); imidazole glycerol-phosphate synthase subunit HisH: hisH (O3303_05685).
6. D-erythro-1-(Imidazol-4-yl)glycerol 3-phosphate <=> 3-(Imidazol-4-yl)-2-oxopropyl phosphate. D-erythro-1-(Imidazol-4-yl)glycerol 3-phosphate <=> 3-(Imidazol-4-yl)-2-oxopropyl phosphate + H2O (R03457, EC 4.2.1.19). Catalysed by imidazoleglycerol-phosphate dehydratase / histidinol-phosphatase: hisB (O3303_05680).
7. 3-(Imidazol-4-yl)-2-oxopropyl phosphate <=> L-Histidinol phosphate. L-Histidinol phosphate + 2-Oxoglutarate <=> 3-(Imidazol-4-yl)-2-oxopropyl phosphate + L-Glutamate (R03243, EC 2.6.1.9). Catalysed by histidinol-phosphate aminotransferase: hisC (O3303_05675).
8. L-Histidinol phosphate <=> L-Histidinol. L-Histidinol phosphate + H2O <=> L-Histidinol + Orthophosphate (R03013, EC 3.1.3.15). Catalysed by imidazoleglycerol-phosphate dehydratase / histidinol-phosphatase: hisB.
9. L-Histidinol <=> L-Histidinal. L-Histidinol + NAD+ <=> L-Histidinal + NADH + H+ (R03012, EC 1.1.1.23). Catalysed by histidinol dehydrogenase: hisD (O3303_05670).
10. L-Histidinal <=> L-Histidine. L-Histidinal + H2O + NAD+ <=> L-Histidine + NADH + H+ (R01163, EC 1.1.1.23). Catalysed by histidinol dehydrogenase: hisD.

## Heme biosynthesis, plants and bacteria, glutamate => heme (module M00121, complete in this genome)
1. L-Glutamate <=> L-Glutamyl-tRNA(Glu). tRNA(Glu) + L-Glutamate + ATP <=> L-Glutamyl-tRNA(Glu) + Diphosphate + AMP (R05578, EC 6.1.1.17). Catalysed by glutamyl-tRNA synthetase: gltX (O3303_15365).
2. L-Glutamyl-tRNA(Glu) <=> (S)-4-Amino-5-oxopentanoate. L-Glutamyl-tRNA(Glu) + NADPH + H+ <=> (S)-4-Amino-5-oxopentanoate + tRNA(Glu) + NADP+ (R04109, EC 1.2.1.70). Catalysed by glutamyl-tRNA reductase: hemA (O3303_15755).
3. (S)-4-Amino-5-oxopentanoate <=> 5-Aminolevulinate. 5-Aminolevulinate <=> (S)-4-Amino-5-oxopentanoate (R02272, EC 5.4.3.8). Catalysed by glutamate-1-semialdehyde 2,1-aminomutase: O3303_02055, hemL (O3303_03375).
4. 5-Aminolevulinate <=> Porphobilinogen. 2 5-Aminolevulinate <=> Porphobilinogen + 2 H2O (R00036, EC 4.2.1.24). Catalysed by porphobilinogen synthase: hemB (O3303_13920).
5. Porphobilinogen <=> Hydroxymethylbilane. 4 Porphobilinogen + H2O <=> Hydroxymethylbilane + 4 Ammonia (R00084, EC 2.5.1.61). Catalysed by hydroxymethylbilane synthase: hemC (O3303_11410).
6. Hydroxymethylbilane <=> Uroporphyrinogen III. Hydroxymethylbilane <=> Uroporphyrinogen III + H2O (R03165, EC 4.2.1.75). Catalysed by uroporphyrinogen-III synthase: O3303_16775.
7. Uroporphyrinogen III <=> Coproporphyrinogen III. Uroporphyrinogen III <=> Coproporphyrinogen III + 4 CO2 (R03197, EC 4.1.1.37). Catalysed by uroporphyrinogen decarboxylase: hemE (O3303_00980).
8. Coproporphyrinogen III <=> Protoporphyrinogen IX. Coproporphyrinogen III + Oxygen <=> Protoporphyrinogen IX + 2 CO2 + 2 H2O (R03220, EC 1.3.3.3). Catalysed by coproporphyrinogen III oxidase: hemF (O3303_06020).
9. Protoporphyrinogen IX <=> Protoporphyrin. Protoporphyrinogen IX + 3 Oxygen <=> Protoporphyrin + 3 Hydrogen peroxide (R03222, EC 1.3.3.4). Catalysed by protoporphyrinogen/coproporphyrinogen III oxidase: hemG (O3303_09260).
10. Protoporphyrin <=> Heme. Protoporphyrin + Fe2+ <=> Heme + 2 H+ (R00310, EC 4.98.1.1). Catalysed by protoporphyrin/coproporphyrin ferrochelatase: hemH (O3303_17345).

## Lysine biosynthesis, DAP aminotransferase pathway, aspartate => lysine (module M00527, complete in this genome)
1. L-Aspartate <=> 4-Phospho-L-aspartate. ATP + L-Aspartate <=> ADP + 4-Phospho-L-aspartate (R00480, EC 2.7.2.4). Catalysed by aspartate kinase: O3303_02200, O3303_04235; bifunctional aspartokinase / homoserine dehydrogenase 1: thrA (O3303_14675).
2. 4-Phospho-L-aspartate <=> L-Aspartate 4-semialdehyde. L-Aspartate 4-semialdehyde + Orthophosphate + NADP+ <=> 4-Phospho-L-aspartate + NADPH + H+ (R02291, EC 1.2.1.11). Catalysed by aspartate-semialdehyde dehydrogenase: O3303_17720.
3. L-Aspartate 4-semialdehyde <=> (2S,4S)-4-Hydroxy-2,3,4,5-tetrahydrodipicolinate. L-Aspartate 4-semialdehyde + Pyruvate <=> (2S,4S)-4-Hydroxy-2,3,4,5-tetrahydrodipicolinate + H2O (R10147, EC 4.3.3.7). Catalysed by 4-hydroxy-tetrahydrodipicolinate synthase: dapA (O3303_04660).
4. (2S,4S)-4-Hydroxy-2,3,4,5-tetrahydrodipicolinate <=> 2,3,4,5-Tetrahydrodipicolinate. 2,3,4,5-Tetrahydrodipicolinate + NAD+ + H2O <=> (2S,4S)-4-Hydroxy-2,3,4,5-tetrahydrodipicolinate + NADH + H+ (R04198, EC 1.17.1.8). Catalysed by 4-hydroxy-tetrahydrodipicolinate reductase: dapB (O3303_09800). Alternatively: 2,3,4,5-Tetrahydrodipicolinate + NADP+ + H2O <=> (2S,4S)-4-Hydroxy-2,3,4,5-tetrahydrodipicolinate + NADPH + H+ (R04199, EC 1.17.1.8). Catalysed by 4-hydroxy-tetrahydrodipicolinate reductase: dapB.
5. 2,3,4,5-Tetrahydrodipicolinate <=> LL-2,6-Diaminoheptanedioate. LL-2,6-Diaminoheptanedioate + 2-Oxoglutarate <=> 2,3,4,5-Tetrahydrodipicolinate + L-Glutamate + H2O (R07613, EC 2.6.1.83). Catalysed by LL-diaminopimelate aminotransferase: O3303_14945.
6. LL-2,6-Diaminoheptanedioate <=> meso-2,6-Diaminoheptanedioate (R02735, EC 5.1.1.7). Catalysed by diaminopimelate epimerase: dapF (O3303_11890).
7. meso-2,6-Diaminoheptanedioate <=> L-Lysine. meso-2,6-Diaminoheptanedioate <=> L-Lysine + CO2 (R00451, EC 4.1.1.20). Catalysed by diaminopimelate decarboxylase: lysA (O3303_02195).

## Tryptophan biosynthesis, chorismate => tryptophan (module M00023, complete in this genome)
1. Chorismate <=> Anthranilate. Chorismate + Ammonia <=> Anthranilate + Pyruvate + H2O (R00985, EC 4.1.3.27). Catalysed by anthranilate synthase component I: O3303_03140; anthranilate synthase component II: O3303_03145, O3303_17210. Alternatively: Chorismate + L-Glutamine <=> Anthranilate + Pyruvate + L-Glutamate (R00986, EC 4.1.3.27). Catalysed by anthranilate synthase component I: O3303_03140; anthranilate synthase component II: O3303_03145, O3303_17210.
2. Anthranilate <=> N-(5-Phospho-D-ribosyl)anthranilate. N-(5-Phospho-D-ribosyl)anthranilate + Diphosphate <=> Anthranilate + 5-Phospho-alpha-D-ribose 1-diphosphate (R01073, EC 2.4.2.18). Catalysed by anthranilate phosphoribosyltransferase: trpD (O3303_03150).
3. N-(5-Phospho-D-ribosyl)anthranilate <=> 1-(2-Carboxyphenylamino)-1-deoxy-D-ribulose 5-phosphate (R03509, EC 5.3.1.24). Catalysed by phosphoribosylanthranilate isomerase: O3303_03160, O3303_05610.
4. 1-(2-Carboxyphenylamino)-1-deoxy-D-ribulose 5-phosphate <=> Indoleglycerol phosphate. 1-(2-Carboxyphenylamino)-1-deoxy-D-ribulose 5-phosphate <=> Indoleglycerol phosphate + CO2 + H2O (R03508, EC 4.1.1.48). Catalysed by indole-3-glycerol phosphate synthase: trpC (O3303_03155).
5. Indoleglycerol phosphate <=> L-Tryptophan. L-Serine + Indoleglycerol phosphate <=> L-Tryptophan + D-Glyceraldehyde 3-phosphate + H2O (R02722, EC 4.2.1.20). Catalysed by tryptophan synthase alpha chain: trpA (O3303_03175); tryptophan synthase beta chain: trpB (O3303_03170).

## Glyoxylate cycle (module M00012, complete in this genome)
1. Acetyl-CoA + Oxaloacetate <=> Citrate. Citrate + CoA <=> Acetyl-CoA + H2O + Oxaloacetate (R00351, EC 2.3.3.1). Catalysed by citrate synthase: O3303_04900.
2. Citrate <=> cis-Aconitate. Citrate <=> cis-Aconitate + H2O (R01325, EC 4.2.1.3). Catalysed by aconitate hydratase: O3303_01670.
3. cis-Aconitate <=> Isocitrate. Isocitrate <=> cis-Aconitate + H2O (R01900, EC 4.2.1.3). Catalysed by aconitate hydratase: O3303_01670.
4. Isocitrate <=> Glyoxylate. Isocitrate <=> Succinate + Glyoxylate (R00479, EC 4.1.3.1). Catalysed by isocitrate/methylisocitrate lyase: aceA (O3303_10225).
5. Acetyl-CoA + Glyoxylate <=> (S)-Malate. (S)-Malate + CoA <=> Acetyl-CoA + H2O + Glyoxylate (R00472, EC 2.3.3.9). Catalysed by malate synthase: aceB (O3303_10230).
6. (S)-Malate <=> Oxaloacetate. (S)-Malate + NAD+ <=> Oxaloacetate + NADH + H+ (R00342, EC 1.1.1.37). Catalysed by malate dehydrogenase: mdh (O3303_00280).

## Threonine biosynthesis, aspartate => homoserine => threonine (module M00018, complete in this genome)
1. L-Aspartate <=> 4-Phospho-L-aspartate. Reaction R00480 (O3303_02200, O3303_04235, thrA), as in step 1 of module M00527.
2. 4-Phospho-L-aspartate <=> L-Aspartate 4-semialdehyde. Reaction R02291 (O3303_17720), as in step 2 of module M00527.
3. L-Aspartate 4-semialdehyde <=> L-Homoserine. L-Homoserine + NAD+ <=> L-Aspartate 4-semialdehyde + NADH + H+ (R01773, EC 1.1.1.3). Catalysed by homoserine dehydrogenase: O3303_17655; bifunctional aspartokinase / homoserine dehydrogenase 1: thrA. Alternatively: L-Homoserine + NADP+ <=> L-Aspartate 4-semialdehyde + NADPH + H+ (R01775, EC 1.1.1.3). Catalysed by homoserine dehydrogenase: O3303_17655; bifunctional aspartokinase / homoserine dehydrogenase 1: thrA.
4. L-Homoserine <=> O-Phospho-L-homoserine. ATP + L-Homoserine <=> ADP + O-Phospho-L-homoserine (R01771, EC 2.7.1.39). Catalysed by homoserine kinase: O3303_14680.
5. O-Phospho-L-homoserine <=> L-Threonine. O-Phospho-L-homoserine + H2O <=> L-Threonine + Orthophosphate (R01466, EC 4.2.3.1). Catalysed by threonine synthase: thrC (O3303_14685), O3303_18860.

## Lycopene biosynthesis, geranylgeranyl-PP => lycopene (module M00097, complete in this genome)
1. Geranylgeranyl diphosphate <=> Prephytoene diphosphate. 2 Geranylgeranyl diphosphate <=> Diphosphate + Prephytoene diphosphate (R02065, EC 2.5.1.32). Catalysed by 15-cis-phytoene synthase: O3303_01445.
2. Prephytoene diphosphate <=> 15-cis-Phytoene. Prephytoene diphosphate <=> Diphosphate + 15-cis-Phytoene (R04218, EC 2.5.1.32). Catalysed by 15-cis-phytoene synthase: O3303_01445.
3. 15-cis-Phytoene <=> 15,9'-dicis-Phytofluene. Reaction R09653. No gene is listed for this step.
4. 15,9'-dicis-Phytofluene <=> 9,15,9'-tricis-zeta-Carotene. Reaction R09654. No gene is listed for this step.
5. 9,15,9'-tricis-zeta-Carotene <=> 9,9'-dicis-zeta-Carotene. Reaction R09655. No gene is listed for this step.
6. 9,9'-dicis-zeta-Carotene <=> 7,9,9'-tricis-Neurosporene. Reaction R09656. No gene is listed for this step.
7. 7,9,9'-tricis-Neurosporene <=> 7,9,7',9'-tetracis-Lycopene. Reaction R09658. No gene is listed for this step.
8. 7,9,7',9'-tetracis-Lycopene <=> Lycopene. Reaction R07512. No gene is listed for this step.
9. From the product of step 2: 15-cis-Phytoene <=> all-trans-Phytofluene. 15-cis-Phytoene + Acceptor <=> all-trans-Phytofluene + Reduced acceptor (R09692, EC 1.3.99.28, 1.3.99.29, 1.3.99.31). Catalysed by phytoene desaturase: crtI (O3303_01440).
10. all-trans-Phytofluene <=> all-trans-zeta-Carotene. all-trans-Phytofluene + Acceptor <=> all-trans-zeta-Carotene + Reduced acceptor (R04787, EC 1.3.99.28, 1.3.99.29, 1.3.99.31). Catalysed by phytoene desaturase: crtI.
11. all-trans-zeta-Carotene <=> all-trans-Neurosporene. all-trans-zeta-Carotene + Reduced acceptor + Oxygen <=> all-trans-Neurosporene + 2 H2O + Acceptor (R04798, EC 1.3.99.26, 1.3.99.28, 1.3.99.31). Catalysed by phytoene desaturase: crtI.
12. all-trans-Neurosporene <=> Lycopene. all-trans-Neurosporene + Reduced acceptor + Oxygen <=> Lycopene + Acceptor + 2 H2O (R04800, EC 1.3.99.26, 1.3.99.31). Catalysed by phytoene desaturase: crtI.

## Leucine biosynthesis, 2-oxoisovalerate => 2-oxoisocaproate (module M00432, complete in this genome)
1. 3-Methyl-2-oxobutanoic acid + Acetyl-CoA <=> alpha-Isopropylmalate. alpha-Isopropylmalate + CoA <=> Acetyl-CoA + 3-Methyl-2-oxobutanoic acid + H2O (R01213, EC 2.3.3.13). Catalysed by 2-isopropylmalate synthase: O3303_06100.
2. alpha-Isopropylmalate <=> (2R,3S)-3-Isopropylmalate. alpha-Isopropylmalate <=> 2-Isopropylmaleate + H2O (R03968, EC 4.2.1.33). Catalysed by 3-isopropylmalate/(R)-2-methylmalate dehydratase large subunit: leuC (O3303_06095); 3-isopropylmalate/(R)-2-methylmalate dehydratase small subunit: leuD (O3303_06090). Then: (2R,3S)-3-Isopropylmalate <=> 2-Isopropylmaleate + H2O (R04001, EC 4.2.1.33). Catalysed by 3-isopropylmalate/(R)-2-methylmalate dehydratase large subunit: leuC; 3-isopropylmalate/(R)-2-methylmalate dehydratase small subunit: leuD.
3. (2R,3S)-3-Isopropylmalate => 4-Methyl-2-oxopentanoate. (2R,3S)-3-Isopropylmalate + NAD+ <=> (2S)-2-Isopropyl-3-oxosuccinate + NADH + H+ (R04426, EC 1.1.1.85). Catalysed by 3-isopropylmalate dehydrogenase: leuB (O3303_06085). Then: 4-Methyl-2-oxopentanoate + CO2 <=> (2S)-2-Isopropyl-3-oxosuccinate (R01652). Non-enzymatic.

## dTDP-L-Rha biosynthesis, Glc-1P => dTDP-L-Rha (module M00793, complete in this genome)
1. D-Glucose 1-phosphate <=> dTDP-glucose. dTTP + D-Glucose 1-phosphate <=> Diphosphate + dTDP-glucose (R02328, EC 2.7.7.24). Catalysed by glucose-1-phosphate thymidylyltransferase: rfbA (O3303_15885), O3303_16615, O3303_17565.
2. dTDP-glucose <=> dTDP-4-oxo-6-deoxy-D-glucose. dTDP-glucose <=> dTDP-4-oxo-6-deoxy-D-glucose + H2O (R06513, EC 4.2.1.46). Catalysed by dTDP-glucose 4,6-dehydratase: rfbB (O3303_15875), O3303_19330.
3. dTDP-4-oxo-6-deoxy-D-glucose <=> dTDP-4-dehydro-beta-L-rhamnose (R06514, EC 5.1.3.13). Catalysed by dTDP-4-dehydrorhamnose 3,5-epimerase: rfbC (O3303_02035), rfbC (O3303_13035).
4. dTDP-4-dehydro-beta-L-rhamnose <=> dTDP-L-rhamnose. dTDP-L-rhamnose + NADP+ <=> dTDP-4-dehydro-beta-L-rhamnose + NADPH + H+ (R02777, EC 1.1.1.133). Catalysed by dTDP-4-dehydrorhamnose reductase: O3303_11395, rfbD (O3303_18750).

## Astaxanthin biosynthesis, beta-carotene => astaxanthin (module M01044, complete in this genome)
1. beta-Carotene <=> Echinenone. beta-Carotene + 2 Reduced acceptor + 2 Oxygen <=> Echinenone + 2 Acceptor + 3 H2O (R05345, EC 1.14.99.63). Catalysed by beta-carotene/zeaxanthin 4-ketolase: O3303_01465.
2. Echinenone <=> Canthaxanthin. Echinenone + 2 Reduced acceptor + 2 Oxygen <=> Canthaxanthin + 2 Acceptor + 3 H2O (R07563, EC 1.14.99.63). Catalysed by beta-carotene/zeaxanthin 4-ketolase: O3303_01465.
3. Canthaxanthin <=> Phoenicoxanthin. Canthaxanthin + 2 Reduced ferredoxin + H+ + Oxygen <=> Phoenicoxanthin + 2 Oxidized ferredoxin + H2O (R07568, EC 1.14.15.24). Catalysed by beta-carotene 3-hydroxylase: O3303_01425.
4. Phoenicoxanthin <=> Astaxanthin. Phoenicoxanthin + 2 Reduced ferredoxin + H+ + Oxygen <=> Astaxanthin + 2 Oxidized ferredoxin + H2O (R07572, EC 1.14.15.24). Catalysed by beta-carotene 3-hydroxylase: O3303_01425.

## Zeaxanthin biosynthesis, lycopene => beta-carotene => zeaxanthin (module M01045, complete in this genome)
1. Lycopene <=> gamma-Carotene (R05341, EC 5.5.1.19). Catalysed by lycopene beta-cyclase: O3303_16190.
2. gamma-Carotene <=> beta-Carotene (R03824, EC 5.5.1.19). Catalysed by lycopene beta-cyclase: O3303_16190.
3. beta-Carotene <=> beta-Cryptoxanthin. beta-Carotene + 2 Reduced ferredoxin + H+ + Oxygen <=> beta-Cryptoxanthin + 2 Oxidized ferredoxin + H2O (R07558, EC 1.14.15.24). Catalysed by beta-carotene 3-hydroxylase: O3303_01425.
4. beta-Cryptoxanthin <=> Zeaxanthin. beta-Cryptoxanthin + 2 Reduced ferredoxin + H+ + Oxygen <=> Zeaxanthin + 2 Oxidized ferredoxin + H2O (R07559, EC 1.14.15.24). Catalysed by beta-carotene 3-hydroxylase: O3303_01425.

## Cysteine biosynthesis, serine => cysteine (module M00021, complete in this genome)
1. L-Serine <=> O-Acetyl-L-serine. L-Serine + Acetyl-CoA <=> O-Acetyl-L-serine + CoA (R00586, EC 2.3.1.30). Catalysed by serine O-acetyltransferase: O3303_19300.
2. O-Acetyl-L-serine + Hydrogen sulfide <=> L-Cysteine. O-Acetyl-L-serine + Hydrogen sulfide <=> L-Cysteine + Acetate (R00897, EC 2.5.1.47). Catalysed by cysteine synthase: cysK (O3303_19295).

## Riboflavin biosynthesis, plants and bacteria, GTP => riboflavin/FMN/FAD (module M00125, partly present)
1. GTP <=> 2,5-Diamino-6-(5-phospho-D-ribosylamino)pyrimidin-4(3H)-one. GTP + 4 H2O <=> Formate + 2,5-Diamino-6-(5-phospho-D-ribosylamino)pyrimidin-4(3H)-one + 2 Orthophosphate (R00425, EC 3.5.4.25). Catalysed by 3,4-dihydroxy 2-butanone 4-phosphate synthase / GTP cyclohydrolase II: O3303_04510.
2. 2,5-Diamino-6-(5-phospho-D-ribosylamino)pyrimidin-4(3H)-one <=> 5-Amino-6-(5'-phosphoribosylamino)uracil. 2,5-Diamino-6-(5-phospho-D-ribosylamino)pyrimidin-4(3H)-one + H2O <=> 5-Amino-6-(5'-phosphoribosylamino)uracil + Ammonia (R03459, EC 3.5.4.26). Catalysed by diaminohydroxyphosphoribosylaminopyrimidine deaminase / 5-amino-6-(5-phosphoribosylamino)uracil reductase: ribD (O3303_15850).
3. 5-Amino-6-(5'-phosphoribosylamino)uracil <=> 5-Amino-6-(5'-phospho-D-ribitylamino)uracil. 5-Amino-6-(5'-phospho-D-ribitylamino)uracil + NADP+ <=> 5-Amino-6-(5'-phosphoribosylamino)uracil + NADPH + H+ (R03458, EC 1.1.1.193). Catalysed by diaminohydroxyphosphoribosylaminopyrimidine deaminase / 5-amino-6-(5-phosphoribosylamino)uracil reductase: ribD.
4. 5-Amino-6-(5'-phospho-D-ribitylamino)uracil <=> 5-Amino-6-(1-D-ribitylamino)uracil. Reaction R07280. No gene is listed for this step.
5. New starting compound: D-Ribulose 5-phosphate <=> L-3,4-Dihydroxybutan-2-one 4-phosphate. D-Ribulose 5-phosphate <=> L-3,4-Dihydroxybutan-2-one 4-phosphate + Formate (R07281, EC 4.1.99.12). Catalysed by 3,4-dihydroxy 2-butanone 4-phosphate synthase / GTP cyclohydrolase II: O3303_04510.
6. 5-Amino-6-(1-D-ribitylamino)uracil + L-3,4-Dihydroxybutan-2-one 4-phosphate <=> 6,7-Dimethyl-8-(D-ribityl)lumazine. 5-Amino-6-(1-D-ribitylamino)uracil + L-3,4-Dihydroxybutan-2-one 4-phosphate <=> 6,7-Dimethyl-8-(D-ribityl)lumazine + 2 H2O + Orthophosphate (R04457, EC 2.5.1.78). Catalysed by 6,7-dimethyl-8-ribityllumazine synthase: ribH (O3303_15280).
7. 6,7-Dimethyl-8-(D-ribityl)lumazine <=> Riboflavin. 2 6,7-Dimethyl-8-(D-ribityl)lumazine <=> Riboflavin + 5-Amino-6-(1-D-ribitylamino)uracil (R00066, EC 2.5.1.9). Catalysed by riboflavin synthase: O3303_06040.
8. Riboflavin <=> FMN. ATP + Riboflavin <=> ADP + FMN (R00549, EC 2.7.1.26). Catalysed by riboflavin kinase / FMN adenylyltransferase: O3303_09940.
9. FMN <=> FAD. ATP + FMN <=> Diphosphate + FAD (R00161, EC 2.7.7.2). Catalysed by riboflavin kinase / FMN adenylyltransferase: O3303_09940.

## C5 isoprenoid biosynthesis, non-mevalonate pathway (module M00096, partly present)
1. D-Glyceraldehyde 3-phosphate + Pyruvate <=> 1-Deoxy-D-xylulose 5-phosphate. Pyruvate + D-Glyceraldehyde 3-phosphate <=> 1-Deoxy-D-xylulose 5-phosphate + CO2 (R05636, EC 2.2.1.7). Catalysed by 1-deoxy-D-xylulose-5-phosphate synthase: dxs (O3303_17690).
2. 1-Deoxy-D-xylulose 5-phosphate <=> 2-C-Methyl-D-erythritol 4-phosphate. 2-C-Methyl-D-erythritol 4-phosphate + NADP+ <=> 1-Deoxy-D-xylulose 5-phosphate + NADPH + H+ (R05688, EC 1.1.1.267). Catalysed by 1-deoxy-D-xylulose-5-phosphate reductoisomerase: O3303_10420.
3. 2-C-Methyl-D-erythritol 4-phosphate <=> 4-(Cytidine 5'-diphospho)-2-C-methyl-D-erythritol. 2-C-Methyl-D-erythritol 4-phosphate + CTP <=> 4-(Cytidine 5'-diphospho)-2-C-methyl-D-erythritol + Diphosphate (R05633, EC 2.7.7.60). Catalysed by 2-C-methyl-D-erythritol 4-phosphate cytidylyltransferase: O3303_16170.
4. 4-(Cytidine 5'-diphospho)-2-C-methyl-D-erythritol <=> 2-Phospho-4-(cytidine 5'-diphospho)-2-C-methyl-D-erythritol. 4-(Cytidine 5'-diphospho)-2-C-methyl-D-erythritol + ATP <=> 2-Phospho-4-(cytidine 5'-diphospho)-2-C-methyl-D-erythritol + ADP (R05634, EC 2.7.1.148). Catalysed by 4-diphosphocytidyl-2-C-methyl-D-erythritol kinase: ispE (O3303_19050).
5. 2-Phospho-4-(cytidine 5'-diphospho)-2-C-methyl-D-erythritol <=> 2-C-Methyl-D-erythritol 2,4-cyclodiphosphate. 2-Phospho-4-(cytidine 5'-diphospho)-2-C-methyl-D-erythritol <=> 2-C-Methyl-D-erythritol 2,4-cyclodiphosphate + CMP (R05637, EC 4.6.1.12). Catalysed by 2-C-methyl-D-erythritol 2,4-cyclodiphosphate synthase: ispF (O3303_16960).
6. 2-C-Methyl-D-erythritol 2,4-cyclodiphosphate <=> 1-Hydroxy-2-methyl-2-butenyl 4-diphosphate. 2-C-Methyl-D-erythritol 2,4-cyclodiphosphate + 2 Reduced ferredoxin <=> 1-Hydroxy-2-methyl-2-butenyl 4-diphosphate + H2O + 2 Oxidized ferredoxin (R08689, EC 1.17.7.1). Catalysed by (E)-4-hydroxy-3-methylbut-2-enyl-diphosphate synthase: ispG (O3303_06695). Alternatively: 1-Hydroxy-2-methyl-2-butenyl 4-diphosphate + H2O + Oxidized flavodoxin <=> 2-C-Methyl-D-erythritol 2,4-cyclodiphosphate + Reduced flavodoxin (R10859, EC 1.17.7.3). Catalysed by (E)-4-hydroxy-3-methylbut-2-enyl-diphosphate synthase: ispG.
7. 1-Hydroxy-2-methyl-2-butenyl 4-diphosphate <=> Isopentenyl diphosphate. 1-Hydroxy-2-methyl-2-butenyl 4-diphosphate + 2 Reduced ferredoxin + 2 H+ <=> Isopentenyl diphosphate + 2 Oxidized ferredoxin + H2O (R05884, EC 1.17.7.4). Catalysed by 4-hydroxy-3-methylbut-2-en-1-yl diphosphate reductase: O3303_01460, O3303_18625.
8. Isopentenyl diphosphate <=> Dimethylallyl diphosphate. Reaction R01123. No gene is listed for this step.

## Menaquinone biosynthesis, chorismate (+ polyprenyl-PP) => menaquinol (module M00116, partly present)
1. Chorismate <=> Isochorismate (R01717, EC 5.4.4.2). Catalysed by isochorismate synthase: O3303_08960.
2. Isochorismate <=> 2-Succinyl-5-enolpyruvyl-6-hydroxy-3-cyclohexene-1-carboxylate. Isochorismate + 2-Oxoglutarate <=> 2-Succinyl-5-enolpyruvyl-6-hydroxy-3-cyclohexene-1-carboxylate + CO2 (R08165, EC 2.2.1.9). Catalysed by 2-succinyl-5-enolpyruvyl-6-hydroxy-3-cyclohexene-1-carboxylate synthase: menD (O3303_08965).
3. 2-Succinyl-5-enolpyruvyl-6-hydroxy-3-cyclohexene-1-carboxylate <=> (1R,6R)-6-Hydroxy-2-succinylcyclohexa-2,4-diene-1-carboxylate. Reaction R08166. No gene is listed for this step.
4. (1R,6R)-6-Hydroxy-2-succinylcyclohexa-2,4-diene-1-carboxylate <=> 2-Succinylbenzoate. Reaction R04031. No gene is listed for this step.
5. 2-Succinylbenzoate <=> 2-Succinylbenzoyl-CoA. ATP + 2-Succinylbenzoate + CoA <=> AMP + Diphosphate + 2-Succinylbenzoyl-CoA (R04030, EC 6.2.1.26). Catalysed by o-succinylbenzoate---CoA ligase: O3303_08995.
6. 2-Succinylbenzoyl-CoA <=> 1,4-Dihydroxy-2-naphthoyl-CoA. 2-Succinylbenzoyl-CoA <=> 1,4-Dihydroxy-2-naphthoyl-CoA + H2O (R07263, EC 4.1.3.36). Catalysed by naphthoate synthase: menB (O3303_08970).
7. 1,4-Dihydroxy-2-naphthoyl-CoA <=> 1,4-Dihydroxy-2-naphthoate. 1,4-Dihydroxy-2-naphthoyl-CoA + H2O <=> 1,4-Dihydroxy-2-naphthoate + CoA (R07262, EC 3.1.2.28). Catalysed by 1,4-dihydroxy-2-naphthoyl-CoA hydrolase: O3303_08955.
8. 1,4-Dihydroxy-2-naphthoate + all-trans-Polyprenyl diphosphate <=> Demethylmenaquinol. all-trans-Polyprenyl diphosphate + 1,4-Dihydroxy-2-naphthoate <=> Demethylmenaquinol + Diphosphate + CO2 (R10757, EC 2.5.1.74). Catalysed by 1,4-dihydroxy-2-naphthoate polyprenyltransferase: O3303_09200.
9. Demethylmenaquinol <=> Menaquinol. Demethylmenaquinol + S-Adenosyl-L-methionine <=> Menaquinol + S-Adenosyl-L-homocysteine (R09736, EC 2.1.1.163). Catalysed by demethylmenaquinone methyltransferase / 2-methoxy-6-polyprenyl-1,4-benzoquinol methylase: ubiE (O3303_04265).

## Shikimate pathway, phosphoenolpyruvate + erythrose-4P => chorismate (module M00022, partly present)
1. Phosphoenolpyruvate + D-Erythrose 4-phosphate <=> 2-Dehydro-3-deoxy-D-arabino-heptonate 7-phosphate. Phosphoenolpyruvate + D-Erythrose 4-phosphate + H2O <=> 2-Dehydro-3-deoxy-D-arabino-heptonate 7-phosphate + Orthophosphate (R01826, EC 2.5.1.54). Catalysed by 3-deoxy-7-phosphoheptulonate synthase: aroF (O3303_03180).
2. 2-Dehydro-3-deoxy-D-arabino-heptonate 7-phosphate <=> 3-Dehydroquinate. 2-Dehydro-3-deoxy-D-arabino-heptonate 7-phosphate <=> 3-Dehydroquinate + Orthophosphate (R03083, EC 4.2.3.4). Catalysed by 3-dehydroquinate synthase: aroB (O3303_00475).
3. 3-Dehydroquinate <=> 3-Dehydroshikimate. 3-Dehydroquinate <=> 3-Dehydroshikimate + H2O (R03084, EC 4.2.1.10). Catalysed by 3-dehydroquinate dehydratase II: aroQ (O3303_02920).
4. 3-Dehydroshikimate <=> Shikimate. Reaction R02413. No gene is listed for this step.
5. Shikimate <=> Shikimate 3-phosphate. ATP + Shikimate <=> ADP + Shikimate 3-phosphate (R02412, EC 2.7.1.71). Catalysed by shikimate kinase: O3303_13690.
6. Shikimate 3-phosphate <=> 5-O-(1-Carboxyvinyl)-3-phosphoshikimate. Phosphoenolpyruvate + Shikimate 3-phosphate <=> Orthophosphate + 5-O-(1-Carboxyvinyl)-3-phosphoshikimate (R03460, EC 2.5.1.19). Catalysed by 3-phosphoshikimate 1-carboxyvinyltransferase: O3303_00480.
7. 5-O-(1-Carboxyvinyl)-3-phosphoshikimate <=> Chorismate. 5-O-(1-Carboxyvinyl)-3-phosphoshikimate <=> Chorismate + Orthophosphate (R01714, EC 4.2.3.5). Catalysed by chorismate synthase: aroC (O3303_11470).

## Pantothenate biosynthesis, valine/L-aspartate => pantothenate (module M00119, partly present)
1. L-Valine <=> 3-Methyl-2-oxobutanoic acid. L-Valine + 2-Oxoglutarate <=> 3-Methyl-2-oxobutanoic acid + L-Glutamate (R01214, EC 2.6.1.42). Catalysed by branched-chain amino acid aminotransferase: O3303_10330.
2. 3-Methyl-2-oxobutanoic acid <=> 2-Dehydropantoate. 5,10-Methylenetetrahydrofolate + 3-Methyl-2-oxobutanoic acid + H2O <=> Tetrahydrofolate + 2-Dehydropantoate (R01226, EC 2.1.2.11). Catalysed by 3-methyl-2-oxobutanoate hydroxymethyltransferase: panB (O3303_10690).
3. 2-Dehydropantoate <=> (R)-Pantoate. Reaction R02472. No gene is listed for this step.
4. New starting compound: L-Aspartate <=> beta-Alanine. L-Aspartate <=> beta-Alanine + CO2 (R00489, EC 4.1.1.11). Catalysed by aspartate 1-decarboxylase: O3303_15405.
5. (R)-Pantoate + beta-Alanine <=> Pantothenate. ATP + (R)-Pantoate + beta-Alanine <=> AMP + Diphosphate + Pantothenate (R02473, EC 6.3.2.1). Catalysed by pantoate--beta-alanine ligase: panC (O3303_15400).

## Ornithine-ammonia cycle (module M00978, partly present)
1. Ammonia <=> L-Glutamine. ATP + L-Glutamate + Ammonia <=> ADP + Orthophosphate + L-Glutamine (R00253, EC 6.3.1.2). Catalysed by glutamine synthetase: O3303_06735.
2. L-Glutamine <=> Carbamoyl phosphate. 2 ATP + L-Glutamine + HCO3- + H2O <=> 2 ADP + Orthophosphate + L-Glutamate + Carbamoyl phosphate (R00575, EC 6.3.5.5). Catalysed by carbamoyl-phosphate synthase large subunit: carB (O3303_01130); carbamoyl-phosphate synthase small subunit: carA (O3303_01120).
3. Carbamoyl phosphate <=> L-Citrulline. Reaction R01398. No gene is listed for this step.
4. L-Citrulline <=> N-(L-Arginino)succinate. ATP + L-Citrulline + L-Aspartate <=> AMP + Diphosphate + N-(L-Arginino)succinate (R01954, EC 6.3.4.5). Catalysed by argininosuccinate synthase: argG (O3303_01105).
5. N-(L-Arginino)succinate <=> L-Arginine. N-(L-Arginino)succinate <=> Fumarate + L-Arginine (R01086, EC 4.3.2.1). Catalysed by argininosuccinate lyase: argH (O3303_01085).
6. L-Arginine <=> CO2 + Ammonia. Reaction R13308. No gene is listed for this step.

## Phenylalanine biosynthesis, chorismate => phenylpyruvate => phenylalanine (module M00024, partly present)
1. Chorismate <=> Prephenate (R01715, EC 5.4.99.5). Catalysed by chorismate mutase: O3303_00455, O3303_14935.
2. Prephenate <=> Phenylpyruvate. Prephenate <=> Phenylpyruvate + H2O + CO2 (R01373, EC 4.2.1.51). Catalysed by prephenate dehydratase: O3303_14950.
3. Phenylpyruvate <=> L-Phenylalanine. L-Phenylalanine + 2-Oxoglutarate <=> Phenylpyruvate + L-Glutamate (R00694, EC 2.6.1.1, 2.6.1.9). Catalysed by aspartate aminotransferase: O3303_00970, O3303_04325, O3303_08620, O3303_18435; histidinol-phosphate aminotransferase: hisC.

## C10-C20 isoprenoid biosynthesis, bacteria (module M00364, partly present)
1. Dimethylallyl diphosphate + Isopentenyl diphosphate <=> Geranyl diphosphate. Dimethylallyl diphosphate + Isopentenyl diphosphate <=> Diphosphate + Geranyl diphosphate (R01658, EC 2.5.1.1). Catalysed by geranylgeranyl diphosphate synthase, type II: O3303_15225.
2. Geranyl diphosphate + Isopentenyl diphosphate <=> trans,trans-Farnesyl diphosphate. Geranyl diphosphate + Isopentenyl diphosphate <=> Diphosphate + trans,trans-Farnesyl diphosphate (R02003, EC 2.5.1.10). Catalysed by geranylgeranyl diphosphate synthase, type II: O3303_15225.
3. trans,trans-Farnesyl diphosphate + Isopentenyl diphosphate <=> Geranylgeranyl diphosphate. trans,trans-Farnesyl diphosphate + Isopentenyl diphosphate <=> Diphosphate + Geranylgeranyl diphosphate (R02061, EC 2.5.1.29). Catalysed by geranylgeranyl diphosphate synthase, type II: O3303_15225.

## Lutein biosynthesis, plants, lycopene => lutein (module M01040, partly present)
1. Lycopene <=> delta-Carotene. Reaction R06963. No gene is listed for this step.
2. delta-Carotene <=> alpha-Carotene (R06962, EC 5.5.1.19). Catalysed by lycopene beta-cyclase: O3303_16190.
3. alpha-Carotene <=> Zeinoxanthin. alpha-Carotene + 2 Reduced ferredoxin + H+ + Oxygen <=> Zeinoxanthin + 2 Oxidized ferredoxin + H2O (R07530, EC 1.14.15.24). Catalysed by beta-carotene 3-hydroxylase: O3303_01425.
4. Zeinoxanthin <=> Lutein. Reaction R07531. No gene is listed for this step.

## Further reactions
* 3-Oxo-OPC8-CoA <=> OPC6-CoA. OPC6-CoA + Acetyl-CoA <=> CoA + 3-Oxo-OPC8-CoA (R07891, EC 2.3.1.16). Catalysed by acetyl-CoA acyltransferase: O3303_17405.
* 3-Oxo-OPC6-CoA <=> OPC4-CoA. OPC4-CoA + Acetyl-CoA <=> CoA + 3-Oxo-OPC6-CoA (R07895, EC 2.3.1.16). Catalysed by acetyl-CoA acyltransferase: O3303_17405.
* 3-Oxo-OPC4-CoA <=> (+)-7-Isojasmonic acid CoA. (+)-7-Isojasmonic acid CoA + Acetyl-CoA <=> CoA + 3-Oxo-OPC4-CoA (R07899, EC 2.3.1.16). Catalysed by acetyl-CoA acyltransferase: O3303_17405.
* Acetyl-CoA <=> Acetoacetyl-CoA. 2 Acetyl-CoA <=> CoA + Acetoacetyl-CoA (R00238, EC 2.3.1.16, 2.3.1.9). Catalysed by acetyl-CoA C-acetyltransferase: O3303_03715; acetyl-CoA acyltransferase: O3303_17405.
* (S)-3-Hydroxy-3-methylglutaryl-CoA <=> (R)-Mevalonate. (R)-Mevalonate + CoA + 2 NADP+ <=> (S)-3-Hydroxy-3-methylglutaryl-CoA + 2 NADPH + 2 H+ (R02082, EC 1.1.1.34). Catalysed by hydroxymethylglutaryl-CoA reductase (NADPH): O3303_14030.
* (5S,6S)-6-Amino-5-hydroxycyclohexa-1,3-diene-1-carboxylate <=> (1R,6S)-6-Amino-5-oxocyclohex-2-ene-1-carboxylate (R09707, EC 5.3.3.17). Catalysed by trans-2,3-dihydro-3-hydroxyanthranilate isomerase: O3303_07590.
* (S)-3-Methyl-2-oxopentanoic acid <=> L-Isoleucine. L-Isoleucine + 2-Oxoglutarate <=> (S)-3-Methyl-2-oxopentanoic acid + L-Glutamate (R02199, EC 2.6.1.42). Catalysed by branched-chain amino acid aminotransferase: O3303_10330.
* Glycine <=> L-Serine. 5,10-Methylenetetrahydrofolate + Glycine + H2O <=> Tetrahydrofolate + L-Serine (R00945, EC 2.1.2.1). Catalysed by glycine hydroxymethyltransferase: O3303_14960.
* Glycine <=> Ammonia. Glycine + Tetrahydrofolate + NAD+ <=> 5,10-Methylenetetrahydrofolate + Ammonia + CO2 + NADH + H+ (R01221, EC 1.4.1.27). Catalysed by glycine cleavage system P protein (glycine dehydrogenase): gcvP (O3303_13525); dihydrolipoyl dehydrogenase: lpdA (O3303_01075), lpdA (O3303_13405); glycine cleavage system T protein (aminomethyltransferase): gcvT (O3303_10275); glycine cleavage system H protein: gcvH (O3303_12955).
* 2-Methoxy-6-all-trans-polyprenyl-1,4-benzoquinol <=> 5-Methoxy-2-methyl-3-(all-trans-polyprenyl)benzene-1,4-diol. S-Adenosyl-L-methionine + 2-Methoxy-6-all-trans-polyprenyl-1,4-benzoquinol <=> S-Adenosyl-L-homocysteine + 5-Methoxy-2-methyl-3-(all-trans-polyprenyl)benzene-1,4-diol (R09737, EC 2.1.1.201). Catalysed by demethylmenaquinone methyltransferase / 2-methoxy-6-polyprenyl-1,4-benzoquinol methylase: ubiE.
* 3,4-Dihydroxy-L-phenylalanine <=> 4,5-seco-Dopa. 3,4-Dihydroxy-L-phenylalanine + Oxygen <=> 4,5-seco-Dopa (R08836, EC 1.13.11.-). Catalysed by 4,5-DOPA dioxygenase extradiol: ygiD (O3303_07670).
* D-Fructose 6-phosphate <=> D-Mannose 6-phosphate. D-Mannose 6-phosphate <=> D-Fructose 6-phosphate (R00772, EC 5.3.1.8). Catalysed by mannose-6-phosphate isomerase: O3303_10410.
* D-Mannose 6-phosphate <=> D-Mannose 1-phosphate (R01818, EC 5.4.2.8). Catalysed by phosphomannomutase: glmM (O3303_17315).
* D-Mannose 1-phosphate <=> GDP-mannose. GTP + D-Mannose 1-phosphate <=> Diphosphate + GDP-mannose (R00885, EC 2.7.7.13). Catalysed by mannose-1-phosphate guanylyltransferase: O3303_11310.
* Uroporphyrinogen III <=> Precorrin 2. 2 S-Adenosyl-L-methionine + Uroporphyrinogen III <=> 2 S-Adenosyl-L-homocysteine + Precorrin 2 (R03194, EC 2.1.1.107). Catalysed by uroporphyrin-III C-methyltransferase: cobA (O3303_08130).
* Anthraniloyl-CoA <=> 2-Methylquinolin-4-ol. Anthraniloyl-CoA + 2 Malonyl-CoA <=> 2-Methylquinolin-4-ol + 3 CO2 + 3 CoA (R12049, EC 2.3.1.-). Catalysed by acyl carrier protein: O3303_14535, O3303_16985, O3303_19110.
* Indoleglycerol phosphate <=> Indole. Indoleglycerol phosphate <=> Indole + D-Glyceraldehyde 3-phosphate (R02340, EC 4.2.1.20). Catalysed by tryptophan synthase alpha chain: trpA; tryptophan synthase beta chain: trpB.
* L-Methionine <=> S-Adenosyl-L-methionine. Orthophosphate + Diphosphate + S-Adenosyl-L-methionine <=> ATP + L-Methionine + H2O (R00177, EC 2.5.1.6). Catalysed by S-adenosylmethionine synthetase: metK (O3303_12490).
* ADP-glucose <=> Amylose. ADP-glucose + Amylose <=> ADP + Amylose (R02421, EC 2.4.1.21). Catalysed by starch synthase: O3303_15395.
* Amylose <=> Starch (R02110, EC 2.4.1.18). Catalysed by 1,4-alpha-glucan branching enzyme: O3303_09120, O3303_09640.
* L-Arogenate <=> L-Phenylalanine. L-Arogenate <=> L-Phenylalanine + H2O + CO2 (R00691, EC 4.2.1.51). Catalysed by prephenate dehydratase: O3303_14950.
* L-Histidine => Hercynine. L-Histidine + 3 S-Adenosyl-L-methionine + H+ <=> Hercynine + 3 S-Adenosyl-L-homocysteine (R01169, EC 2.1.1.44). Catalysed by L-histidine Nalpha-methyltransferase: egtD (O3303_08615).
* trans,trans-Farnesyl diphosphate <=> di-trans,poly-cis-Undecaprenyl diphosphate. trans,trans-Farnesyl diphosphate + 8 Isopentenyl diphosphate <=> di-trans,poly-cis-Undecaprenyl diphosphate + 8 Diphosphate (R06447, EC 2.5.1.31). Catalysed by undecaprenyl diphosphate synthase: O3303_17245.
* trans,trans-Farnesyl diphosphate <=> all-trans-Octaprenyl diphosphate. trans,trans-Farnesyl diphosphate + 5 Isopentenyl diphosphate <=> all-trans-Octaprenyl diphosphate + 5 Diphosphate (R09248, EC 2.5.1.90). Catalysed by octaprenyl-diphosphate synthase: O3303_01645.
* Acyl-carrier protein + Malonyl-CoA <=> Malonyl-[acyl-carrier protein]. Malonyl-CoA + Acyl-carrier protein <=> CoA + Malonyl-[acyl-carrier protein] (R01626, EC 2.3.1.39). Catalysed by [acyl-carrier-protein] S-malonyltransferase: fabD (O3303_01625).
* Acetyl-CoA <=> Malonyl-CoA. ATP + Acetyl-CoA + HCO3- <=> ADP + Orthophosphate + Malonyl-CoA (R00742, EC 6.4.1.2). Catalysed by acetyl-CoA carboxylase, biotin carboxylase subunit: accC (O3303_03880), accC (O3303_05520); acetyl-CoA carboxylase carboxyl transferase subunit alpha: O3303_06950; acetyl-CoA carboxylase carboxyl transferase subunit beta: accD (O3303_11060); acetyl-CoA carboxylase biotin carboxyl carrier protein: accB (O3303_03885).
